Vitamin B6 metabolism in Lactiplantibacillus plantarum
Subsystem of Lactobacillus plantarum strain TMW 1.708 (Tjmoutinho/Lactobacillus), a genome-scale metabolic model of Lactiplantibacillus plantarum. It holds 7 reactions and 4 genes.
The model file names no subsystems; reactions are grouped by the subsystem or pathway that their identifiers have in BiGG, VMH, KEGG or MetaCyc, so a group may be only a fragment of its pathway.

reaction | equation | compartment | EC | gene rule | PMID
D-erythrose 4-phosphate:NAD+ oxidoreductase | H2O + NAD + D-Erythrose4-phosphate → NADH + 2 H+ + 4-Phosphoerythronate | cytosol | 1.2.1.72 | 1590_._471_._peg_._677 | -
ATP:pyridoxal 5'-phosphotransferase | ATP + Pyridoxal ⇌ ADP + Pyridoxal phosphate + H+ | cytosol | 2.7.1.35 | 1590_._471_._peg_._473 | -
O-Phospho-4-hydroxy-L-threonine phospho-lyase (adding water) | H2O + 4-(Phosphonooxy)-threonine → Phosphate + 4-Hydroxy-L-threonine | cytosol | 4.2.3.1 | 1590_._471_._peg_._2311 | -
ATP:pyridoxine 5'-phosphotransferase | ATP + Pyridoxol ⇌ ADP + H+ + Pyridoxine phosphate | cytosol | 2.7.1.-, 2.7.1.35 | 1590_._471_._peg_._473 | -
ATP:pyridoxal 5'-phosphotransferase | ATP + PM ⇌ ADP + H+ + Pyridoxamine phosphate | cytosol | 2.7.1.35 | 1590_._471_._peg_._473 | -
O-Phospho-4-hydroxy-L-threonine:2-oxoglutarate aminotransferase | 2-Oxoglutarate + 4-(Phosphonooxy)-threonine ⇌ L-Glutamate + 2-Oxo-3-hydroxy-4-phosphobutanoate | cytosol | 2.6.1.52 | 1590_._471_._peg_._177 | -
Pyridoxal 5-phosphate synthase | L-Glutamine + Glyceraldehyde3-phosphate + D-Ribulose5-phosphate → 3 H2O + Phosphate + Pyridoxal phosphate + L-Glutamate + H+ | cytosol | - | - | -